One subsystem of AGORA2 Escherichia coli TW11681, a genome-scale metabolic model of Escherichia coli TW11681, version 2.01: 190 reactions and 29 genes (part 1 of 2).

1. 14-methyl-hexa-decanoyl-ACP[acyl-carrier-protein] transferase, EC 2.3.1.180
   14-methyl-hexa-decanoyl-ACP + CoA <-> acyl carrier protein + fa12coa,Anteiso-C17:0 CoA Anteisoheptadecanoyl-CoA  (cytosol)
   Genes: ESG_RS0113230

2. 2-methylbutanoyl-CoA[acyl-carrier-protein] transferase, EC 2.3.1.180
   2-methylbutanoyl-CoA(4-) + acyl carrier protein <-> 2-methylbutanoyl-ACP,2-methylbutyryl-ACP + CoA  (cytosol)
   Genes: ESG_RS0113230

3. 12-methyl-tetra-decanoyl-ACP[acyl-carrier-protein] transferase, EC 2.3.1.180
   12-methyl-tetra-decanoyl-ACP + CoA <-> acyl carrier protein + fa4coa,Anteiso-C15:0 CoA Anteisopentadecanoyl-CoA  (cytosol)
   Genes: ESG_RS0113230

4. 2-methylpropionyl-CoA[acyl-carrier-protein] transferase, EC 2.3.1.180
   acyl carrier protein + isobutyryl-CoA(4-) <-> 2-methylpropionyl-ACP,isobutyryl-ACP + CoA  (cytosol)
   Genes: ESG_RS0113230

5. 14-methyl-pentadecanoyl-ACP[acyl-carrier-protein] transferase, EC 2.3.1.180
   14-methyl-pentadecanoyl-ACP + CoA <-> acyl carrier protein + fa6coa,Iso-C16:0 CoA Isohexadecanoyl-CoA  (cytosol)
   Genes: ESG_RS0113230

6. 15-methyl-hexa-decanoyl-ACP[acyl-carrier-protein] transferase, EC 2.3.1.180
   15-methyl-hexa-decanoyl-ACP + CoA <-> acyl carrier protein + fa11coa, Iso-C17:0 CoA Isoheptadecanoyl-CoA  (cytosol)
   Genes: ESG_RS0113230

7. 13-methyl-tetra-decanoyl-ACP[acyl-carrier-protein] transferase, EC 2.3.1.180
   13-methyl-tetra-decanoyl-ACP + CoA <-> acyl carrier protein + fa3coa,Iso-C15:0 CoA Isopentadecanoyl-CoA  (cytosol)
   Genes: ESG_RS0113230

8. 12-methyl-tridecanoyl-ACP[acyl-carrier-protein] transferase, EC 2.3.1.180
   12-methyl-tridecanoyl-ACP + CoA <-> acyl carrier protein + fa1coa,Iso-C14:0 CoA Isotetradecanoyl-CoA  (cytosol)
   Genes: ESG_RS0113230

9. 3-methylbutanoyl-CoA[acyl-carrier-protein] transferase, EC 2.3.1.180
   acyl carrier protein + Isovaleryl-CoA <-> 3-methylbutanoyl-ACP,isovaleryl-ACP + CoA  (cytosol)
   Genes: ESG_RS0113230

10. hexadecanoyl-ACP[acyl-carrier-protein] transferase, EC 2.3.1.180
   CoA + Palmitoyl-ACP (n-C16:0ACP) <-> acyl carrier protein + Palmitoyl-CoA (n-C16:0CoA)  (cytosol)
   Genes: ESG_RS0113230

11. stearyl-ACP[acyl-carrier-protein] transferase, EC 2.3.1.180
   CoA + Octadecanoyl-ACP (n-C18:0ACP) <-> acyl carrier protein + Stearoyl-CoA (n-C18:0CoA)  (cytosol)
   Genes: ESG_RS0113230

12. tetradecanoyl-ACP[acyl-carrier-protein] transferase, EC 2.3.1.180
   CoA + Myristoyl-ACP (n-C14:0ACP) <-> acyl carrier protein + Tetradecanoyl-CoA (n-C14:0CoA)  (cytosol)
   Genes: ESG_RS0113230

13. myristoyl-1-acylglycerol-3-phosphate O-acyltransferase, EC 2.3.1.51
   1-tetradecanoyl-sn-glycerol 3-phosphate + Tetradecanoyl-CoA (n-C14:0CoA) -> CoA + 1,2-ditetradecanoyl-sn-glycerol 3-phosphate  (cytosol)
   Genes: ESG_RS0120395

14. CDP-diacylglycerol synthetase (n-C14:0), EC 2.7.7.41
   CTP + H+ + 1,2-ditetradecanoyl-sn-glycerol 3-phosphate -> CDP-1,2-ditetradecanoylglycerol + Diphosphate  (cytosol)
   Genes: ESG_RS0121520 or ESG_RS0117835

15. CDP-Diacylglycerol pyrophostatase (n-C14:0), EC 3.6.1.26
   CDP-1,2-ditetradecanoylglycerol + H2O -> CMP + 2 H+ + 1,2-ditetradecanoyl-sn-glycerol 3-phosphate  (cytosol)
   Genes: ESG_RS0116035

16. Phosphatidylglycerol synthase (n-C14:0), EC 2.7.8.5
   CDP-1,2-ditetradecanoylglycerol + Glycerol 3-phosphate -> CMP + H+ + Phosphatidylglycerophosphate (ditetradecanoyl, n-C14:0)  (cytosol)
   Genes: ESG_RS0121525 or ESG_RS0121015

17. phosphatidylglycerol phosphate phosphatase (n-C14:0), EC 3.1.3.27
   H2O + Phosphatidylglycerophosphate (ditetradecanoyl, n-C14:0) -> Phosphatidylglycerol (ditetradecanoyl, n-C14:0) + phosphate  (cytosol)
   Genes: ESG_RS0107145 or ESG_RS0118520

18. myristoyl-cardiolipin synthase, EC 2.7.8.-
   2 Phosphatidylglycerol (ditetradecanoyl, n-C14:0) <-> cardiolipin (tetratetradecanoyl, n-C14:0) + Glycerol  (cytosol)
   Genes: ESG_RS0105585 or ESG_RS0119850 or ESG_RS0123640

19. palmitoyl-cardiolipin synthase, EC 2.7.8.-
   2 Phosphatidylglycerol (dihexadecanoyl, n-C16:0) <-> cardiolipin (tetrahexadecanoyl, n-C16:0) + Glycerol  (cytosol)
   Genes: ESG_RS0123640 or ESG_RS0119850 or ESG_RS0105585

20. stearoyl-cardiolipin synthase, EC 2.7.8.-
   2 Phosphatidylglycerol (dioctadecanoyl, n-C18:0) <-> cardiolipin (tetraoctadecanoyl, n-C18:0) + Glycerol  (cytosol)
   Genes: ESG_RS0105585 or ESG_RS0119850 or ESG_RS0123640

21. anteisopentadecanoyl-cardiolipin synthase, EC 2.7.8.-
   2 Phosphatidylglycerol (12-methyl-tetradecanoyl, anteiso-C15) <-> cardiolipin (12-methyl-tetradecanoyl, anteiso-C15) + Glycerol  (cytosol)
   Genes: ESG_RS0123640 or ESG_RS0119850 or ESG_RS0105585

22. anteisoheptadecanoyl-cardiolipin synthase, EC 2.7.8.-
   2 Phosphatidylglycerol (14-methyl-hexadecanoyl, anteiso-C17) <-> cardiolipin (14-methyl-hexadecanoyl, anteiso-C17) + Glycerol  (cytosol)
   Genes: ESG_RS0105585 or ESG_RS0119850 or ESG_RS0123640

23. isotetradecanoyl-cardiolipin synthase, EC 2.7.8.-
   2 Phosphatidylglycerol (12-methyltridecanoyl, iso-C14) <-> cardiolipin (12-methyl-tridecanoyl, iso-C14) + Glycerol  (cytosol)
   Genes: ESG_RS0105585 or ESG_RS0123640 or ESG_RS0119850

24. isopentadecanoyl-cardiolipin synthase, EC 2.7.8.-
   2 Phosphatidylglycerol (13-methyltetradecanoyl, iso-C15) <-> cardiolipin (13-methyl-tetradecanoyl, iso-C15) + Glycerol  (cytosol)
   Genes: ESG_RS0105585 or ESG_RS0119850 or ESG_RS0123640

25. isohexadecanoyl-cardiolipin synthase, EC 2.7.8.-
   2 Phosphatidylglycerol (14-methylpentadecanoyl, iso-C16) <-> cardiolipin (14-methyl-pentadecanoyl, iso-C16) + Glycerol  (cytosol)
   Genes: ESG_RS0119850 or ESG_RS0123640 or ESG_RS0105585

26. isoheptadecanoyl-cardiolipin synthase, EC 2.7.8.-
   2 Phosphatidylglycerol (15-methyl-hexadecanoyl, iso-C17) <-> cardiolipin (15-methyl-hexadecanoyl, iso-C17) + Glycerol  (cytosol)
   Genes: ESG_RS0105585 or ESG_RS0119850 or ESG_RS0123640

27. Glycerol dehydrogenase, EC 1.1.1.6
   Glycerol + NAD+ -> glycerone + H+ + NADH  (cytosol)
   Genes: ESG_RS0122930 or ESG_RS0106370

28. Glycerol Kinase, EC 2.7.1.30
   ATP + Glycerol -> ADP + Glycerol 3-phosphate + H+  (cytosol)
   Genes: ESG_RS0115995

29. glycerol-3-phosphate acyltransferase (C12:0), EC 2.3.1.15
   Dodecanoyl-ACP (n-C12:0ACP) + Glycerol 3-phosphate -> 1-acyl-sn-glycerol 3-phosphate(2-) + acyl carrier protein  (cytosol)
   Genes: ESG_RS0122730 or (ESG_RS0113240 and ESG_RS0116845)

30. 1-tetradecanoyl-sn-glycerol 3-phosphate O-acyltransferase (n-C12:0), EC 2.3.1.51
   1-acyl-sn-glycerol 3-phosphate(2-) + Dodecanoyl-ACP (n-C12:0ACP) -> acyl carrier protein + 1,2-didodecanoyl-sn-glycerol 3-phosphate  (cytosol)
   Genes: ESG_RS0120395

31. CDP-diacylglycerol synthetase (n-C12:0), EC 2.7.7.41
   CTP + H+ + 1,2-didodecanoyl-sn-glycerol 3-phosphate -> CDP-1,2-didodecanoylglycerol + Diphosphate  (cytosol)
   Genes: ESG_RS0121520 or ESG_RS0117835

32. CDP-Diacylglycerol pyrophostatase (n-C12:0), EC 3.6.1.26
   CDP-1,2-didodecanoylglycerol + H2O -> CMP + 2 H+ + 1,2-didodecanoyl-sn-glycerol 3-phosphate  (cytosol)
   Genes: ESG_RS0116035

33. Phosphatidylglycerol synthase (n-C12:0), EC 2.7.8.5
   CDP-1,2-didodecanoylglycerol + Glycerol 3-phosphate -> CMP + H+ + Phosphatidylglycerophosphate (didodecanoyl, n-C12:0)  (cytosol)
   Genes: ESG_RS0121525 or ESG_RS0121015

34. phosphatidylglycerol phosphate phosphatase (n-C14:0), EC 3.1.3.27
   H2O + Phosphatidylglycerophosphate (didodecanoyl, n-C12:0) -> Phosphatidylglycerol (didodecanoyl, n-C12:0) + phosphate  (cytosol)
   Genes: ESG_RS0107145 or ESG_RS0118520

35. Phosphatidylserine syntase (n-C12:0), EC 2.7.8.8
   CDP-1,2-didodecanoylglycerol + L-serine -> CMP + H+ + phosphatidylserine (didodecanoyl, n-C12:0)  (cytosol)
   Genes: ESG_RS0108310

36. Phosphatidylserine decarboxylase (n-C12:0), EC 4.1.1.65
   H+ + phosphatidylserine (didodecanoyl, n-C12:0) -> CO2 + phosphatidylethanolamine (didodecanoyl, n-C12:0)  (cytosol)
   Genes: ESG_RS0100835

37. Lysophospholipase L1 (2-acylglycerophosphotidate, n-C12:0), EC 3.1.1.5
   1-acyl-sn-glycerol 3-phosphate(2-) + H2O -> laurate + Glycerol 3-phosphate + H+  (cytosol)
   Genes: ESG_RS0104050

38. glycerol-3-phosphate acyltransferase (C14:0), EC 2.3.1.15
   Glycerol 3-phosphate + Myristoyl-ACP (n-C14:0ACP) -> 1-tetradecanoyl-sn-glycerol 3-phosphate + acyl carrier protein  (cytosol)
   Genes: ESG_RS0122730 or (ESG_RS0113240 and ESG_RS0116845)

39. 1-tetradecanoyl-sn-glycerol 3-phosphate O-acyltransferase (n-C14:0), EC 2.3.1.51
   1-tetradecanoyl-sn-glycerol 3-phosphate + Myristoyl-ACP (n-C14:0ACP) -> acyl carrier protein + 1,2-ditetradecanoyl-sn-glycerol 3-phosphate  (cytosol)
   Genes: ESG_RS0120395

40. Lysophospholipase L1 (2-acylglycerophosphotidate, n-C14:0), EC 3.1.1.5
   1-tetradecanoyl-sn-glycerol 3-phosphate + H2O -> Glycerol 3-phosphate + H+ + tetradecanoate (n-C14:0)  (cytosol)
   Genes: ESG_RS0104050

41. glycerol-3-phosphate acyltransferase (C14:1), EC 2.3.1.15
   Glycerol 3-phosphate + cis-tetradec-7-enoyl-[acyl-carrier protein] (n-C14:1) -> 1-tetradec-7-enoyl-sn-glycerol 3-phosphate + acyl carrier protein  (cytosol)
   Genes: ESG_RS0122730 or (ESG_RS0116845 and ESG_RS0113240)

42. 1-tetradec-7-enoyl-sn-glycerol 3-phosphate O-acyltransferase (n-C14:1), EC 2.3.1.51
   1-tetradec-7-enoyl-sn-glycerol 3-phosphate + cis-tetradec-7-enoyl-[acyl-carrier protein] (n-C14:1) -> acyl carrier protein + 1,2-ditetradec-7-enoyl-sn-glycerol 3-phosphate  (cytosol)
   Genes: ESG_RS0120395

43. CDP-diacylglycerol synthetase (n-C14:1), EC 2.7.7.41
   CTP + H+ + 1,2-ditetradec-7-enoyl-sn-glycerol 3-phosphate -> CDP-1,2-ditetradec-7-enoylglycerol + Diphosphate  (cytosol)
   Genes: ESG_RS0121520 or ESG_RS0117835

44. CDP-Diacylglycerol pyrophostatase (n-C14:1), EC 3.6.1.26
   CDP-1,2-ditetradec-7-enoylglycerol + H2O -> CMP + 2 H+ + 1,2-ditetradec-7-enoyl-sn-glycerol 3-phosphate  (cytosol)
   Genes: ESG_RS0116035

45. Phosphatidylglycerol synthase (n-C14:1), EC 2.7.8.5
   CDP-1,2-ditetradec-7-enoylglycerol + Glycerol 3-phosphate -> CMP + H+ + Phosphatidylglycerophosphate (ditetradec-7-enoyl, n-C14:1)  (cytosol)
   Genes: ESG_RS0121015 or ESG_RS0121525

46. phosphatidylglycerol phosphate phosphatase (n-C14:1), EC 3.1.3.27
   H2O + Phosphatidylglycerophosphate (ditetradec-7-enoyl, n-C14:1) -> Phosphatidylglycerol (ditetradec-7-enoyl, n-C14:1) + phosphate  (cytosol)
   Genes: ESG_RS0107145 or ESG_RS0118520

47. Phosphatidylserine syntase (n-C14:1), EC 2.7.8.8
   CDP-1,2-ditetradec-7-enoylglycerol + L-serine -> CMP + H+ + phosphatidylserine (ditetradec-7-enoyl, n-C14:1)  (cytosol)
   Genes: ESG_RS0108310

48. Phosphatidylserine decarboxylase (n-C14:1), EC 4.1.1.65
   H+ + phosphatidylserine (ditetradec-7-enoyl, n-C14:1) -> CO2 + phosphatidylethanolamine (ditetradec-7-enoyl, n-C14:1)  (cytosol)
   Genes: ESG_RS0100835

49. Lysophospholipase L1 (2-acylglycerophosphotidate, n-C14:1), EC 3.1.1.5
   1-tetradec-7-enoyl-sn-glycerol 3-phosphate + H2O -> Glycerol 3-phosphate + H+ + tetradecenoate (n-C14:1)  (cytosol)
   Genes: ESG_RS0104050

50. glycerol-3-phosphate acyltransferase (C16:0), EC 2.3.1.15
   Glycerol 3-phosphate + Palmitoyl-ACP (n-C16:0ACP) -> 1-hexadecanoyl-sn-glycerol 3-phosphate + acyl carrier protein  (cytosol)
   Genes: ESG_RS0122730 or (ESG_RS0113240 and ESG_RS0116845)

51. palmitoyl-1-acylglycerol-3-phosphate O-acyltransferase, EC 2.3.1.51
   1-hexadecanoyl-sn-glycerol 3-phosphate + Palmitoyl-CoA (n-C16:0CoA) -> CoA + 1,2-dihexadecanoyl-sn-glycerol 3-phosphate  (cytosol)
   Genes: ESG_RS0120395

52. CDP-diacylglycerol synthetase (n-C16:0), EC 2.7.7.41
   CTP + H+ + 1,2-dihexadecanoyl-sn-glycerol 3-phosphate -> CDP-1,2-dihexadecanoylglycerol + Diphosphate  (cytosol)
   Genes: ESG_RS0121520 or ESG_RS0117835

53. CDP-Diacylglycerol pyrophostatase (n-C16:0), EC 3.6.1.26
   CDP-1,2-dihexadecanoylglycerol + H2O -> CMP + 2 H+ + 1,2-dihexadecanoyl-sn-glycerol 3-phosphate  (cytosol)
   Genes: ESG_RS0116035

54. Phosphatidylglycerol synthase (n-C16:0), EC 2.7.8.5
   CDP-1,2-dihexadecanoylglycerol + Glycerol 3-phosphate -> CMP + H+ + Phosphatidylglycerophosphate (dihexadecanoyl, n-C16:0)  (cytosol)
   Genes: ESG_RS0121525 or ESG_RS0121015

55. phosphatidylglycerol phosphate phosphatase (n-C16:0), EC 3.1.3.27
   H2O + Phosphatidylglycerophosphate (dihexadecanoyl, n-C16:0) -> Phosphatidylglycerol (dihexadecanoyl, n-C16:0) + phosphate  (cytosol)
   Genes: ESG_RS0107145 or ESG_RS0118520

56. Phosphatidylserine syntase (n-C16:0), EC 2.7.8.8
   CDP-1,2-dihexadecanoylglycerol + L-serine -> CMP + H+ + phosphatidylserine (dihexadecanoyl, n-C16:0)  (cytosol)
   Genes: ESG_RS0108310

57. Phosphatidylserine decarboxylase (n-C16:0), EC 4.1.1.65
   H+ + phosphatidylserine (dihexadecanoyl, n-C16:0) -> CO2 + phosphatidylethanolamine (dihexadecanoyl, n-C16:0)  (cytosol)
   Genes: ESG_RS0100835

58. 1-hexadecanoyl-sn-glycerol 3-phosphate O-acyltransferase (n-C16:0), EC 2.3.1.51
   1-hexadecanoyl-sn-glycerol 3-phosphate + Palmitoyl-ACP (n-C16:0ACP) -> acyl carrier protein + 1,2-dihexadecanoyl-sn-glycerol 3-phosphate  (cytosol)
   Genes: ESG_RS0120395

59. Lysophospholipase L1 (2-acylglycerophosphotidate, n-C16:0), EC 3.1.1.5
   1-hexadecanoyl-sn-glycerol 3-phosphate + H2O -> Glycerol 3-phosphate + H+ + Hexadecanoate (n-C16:0)  (cytosol)
   Genes: ESG_RS0104050

60. glycerol-3-phosphate acyltransferase (C16:1), EC 2.3.1.15
   Glycerol 3-phosphate + cis-hexadec-9-enoyl-[acyl-carrier protein] (n-C16:1) -> 1-hexadec-9-enoyl-sn-glycerol 3-phosphate + acyl carrier protein  (cytosol)
   Genes: ESG_RS0122730 or (ESG_RS0116845 and ESG_RS0113240)

61. 1-hexadec-7-enoyl-sn-glycerol 3-phosphate O-acyltransferase (n-C16:1), EC 2.3.1.51
   1-hexadec-9-enoyl-sn-glycerol 3-phosphate + cis-hexadec-9-enoyl-[acyl-carrier protein] (n-C16:1) -> acyl carrier protein + 1,2-dihexadec-9-enoyl-sn-glycerol 3-phosphate  (cytosol)
   Genes: ESG_RS0120395

62. CDP-diacylglycerol synthetase (n-C16:1), EC 2.7.7.41
   CTP + H+ + 1,2-dihexadec-9-enoyl-sn-glycerol 3-phosphate -> CDP-1,2-dihexadec-9-enoylglycerol + Diphosphate  (cytosol)
   Genes: ESG_RS0121520 or ESG_RS0117835

63. CDP-Diacylglycerol pyrophostatase (n-C16:1), EC 3.6.1.26
   CDP-1,2-dihexadec-9-enoylglycerol + H2O -> CMP + 2 H+ + 1,2-dihexadec-9-enoyl-sn-glycerol 3-phosphate  (cytosol)
   Genes: ESG_RS0116035

64. Phosphatidylglycerol synthase (n-C16:1), EC 2.7.8.5
   CDP-1,2-dihexadec-9-enoylglycerol + Glycerol 3-phosphate -> CMP + H+ + Phosphatidylglycerophosphate (dihexadec-9-enoyl, n-C16:1)  (cytosol)
   Genes: ESG_RS0121525 or ESG_RS0121015

65. phosphatidylglycerol phosphate phosphatase (n-C16:1), EC 3.1.3.27
   H2O + Phosphatidylglycerophosphate (dihexadec-9-enoyl, n-C16:1) -> Phosphatidylglycerol (dihexadec-9-enoyl, n-C16:1) + phosphate  (cytosol)
   Genes: ESG_RS0107145 or ESG_RS0118520

66. Phosphatidylserine syntase (n-C16:1), EC 2.7.8.8
   CDP-1,2-dihexadec-9-enoylglycerol + L-serine -> CMP + H+ + phosphatidylserine (dihexadec-9-enoyl, n-C16:1)  (cytosol)
   Genes: ESG_RS0108310

67. Phosphatidylserine decarboxylase (n-C16:1), EC 4.1.1.65
   H+ + phosphatidylserine (dihexadec-9-enoyl, n-C16:1) -> CO2 + phosphatidylethanolamine (dihexadec-9enoyl, n-C16:1)  (cytosol)
   Genes: ESG_RS0100835

68. Lysophospholipase L1 (2-acylglycerophosphotidate, n-C16:1), EC 3.1.1.5
   1-hexadec-9-enoyl-sn-glycerol 3-phosphate + H2O -> Glycerol 3-phosphate + H+ + Hexadecenoate (n-C16:1)  (cytosol)
   Genes: ESG_RS0104050

69. glycerol-3-phosphate acyltransferase (C18:0), EC 2.3.1.15
   Glycerol 3-phosphate + Octadecanoyl-ACP (n-C18:0ACP) -> 1-octadecanoyl-sn-glycerol 3-phosphate + acyl carrier protein  (cytosol)
   Genes: ESG_RS0122730 or (ESG_RS0113240 and ESG_RS0116845)

70. stearoyl-1-acylglycerol-3-phosphate O-acyltransferase, EC 2.3.1.51
   1-octadecanoyl-sn-glycerol 3-phosphate + Stearoyl-CoA (n-C18:0CoA) -> CoA + 1,2-dioctadecanoyl-sn-glycerol 3-phosphate  (cytosol)
   Genes: ESG_RS0120395

71. CDP-diacylglycerol synthetase (n-C18:0), EC 2.7.7.41
   CTP + H+ + 1,2-dioctadecanoyl-sn-glycerol 3-phosphate -> CDP-1,2-dioctadecanoylglycerol + Diphosphate  (cytosol)
   Genes: ESG_RS0121520 or ESG_RS0117835

72. CDP-Diacylglycerol pyrophostatase (n-C18:0), EC 3.6.1.26
   CDP-1,2-dioctadecanoylglycerol + H2O -> CMP + 2 H+ + 1,2-dioctadecanoyl-sn-glycerol 3-phosphate  (cytosol)
   Genes: ESG_RS0116035

73. Phosphatidylglycerol synthase (n-C18:0), EC 2.7.8.5
   CDP-1,2-dioctadecanoylglycerol + Glycerol 3-phosphate -> CMP + H+ + Phosphatidylglycerophosphate (dioctadecanoyl, n-C18:0)  (cytosol)
   Genes: ESG_RS0121525 or ESG_RS0121015

74. phosphatidylglycerol phosphate phosphatase (n-C18:0), EC 3.1.3.27
   H2O + Phosphatidylglycerophosphate (dioctadecanoyl, n-C18:0) -> Phosphatidylglycerol (dioctadecanoyl, n-C18:0) + phosphate  (cytosol)
   Genes: ESG_RS0107145 or ESG_RS0118520

75. Phosphatidylserine syntase (n-C18:0), EC 2.7.8.8
   CDP-1,2-dioctadecanoylglycerol + L-serine -> CMP + H+ + phosphatidylserine (dioctadecanoyl, n-C18:0)  (cytosol)
   Genes: ESG_RS0108310

76. Phosphatidylserine decarboxylase (n-C18:0), EC 4.1.1.65
   H+ + phosphatidylserine (dioctadecanoyl, n-C18:0) -> CO2 + phosphatidylethanolamine (dioctadecanoyl, n-C18:0)  (cytosol)
   Genes: ESG_RS0100835

77. 1-octadecanoyl-sn-glycerol 3-phosphate O-acyltransferase (n-C18:0), EC 2.3.1.51
   1-octadecanoyl-sn-glycerol 3-phosphate + Octadecanoyl-ACP (n-C18:0ACP) -> acyl carrier protein + 1,2-dioctadecanoyl-sn-glycerol 3-phosphate  (cytosol)
   Genes: ESG_RS0120395

78. Lysophospholipase L1 (2-acylglycerophosphotidate, n-C18:0), EC 3.1.1.5
   1-octadecanoyl-sn-glycerol 3-phosphate + H2O -> Glycerol 3-phosphate + H+ + octadecanoate (n-C18:0)  (cytosol)
   Genes: ESG_RS0104050

79. glycerol-3-phosphate acyltransferase (C18:1), EC 2.3.1.15
   Glycerol 3-phosphate + cis-octadec-11-enoyl-[acyl-carrier protein] (n-C18:1) -> 1-octadec-11-enoyl-sn-glycerol 3-phosphate + acyl carrier protein  (cytosol)
   Genes: ESG_RS0122730 or (ESG_RS0116845 and ESG_RS0113240)

80. 1-octadec-7-enoyl-sn-glycerol 3-phosphate O-acyltransferase (n-C18:1), EC 2.3.1.51
   1-octadec-11-enoyl-sn-glycerol 3-phosphate + cis-octadec-11-enoyl-[acyl-carrier protein] (n-C18:1) -> acyl carrier protein + 1,2-dioctadec-11-enoyl-sn-glycerol 3-phosphate  (cytosol)
   Genes: ESG_RS0120395

81. CDP-diacylglycerol synthetase (n-C18:1), EC 2.7.7.41
   CTP + H+ + 1,2-dioctadec-11-enoyl-sn-glycerol 3-phosphate -> CDP-1,2-dioctadec-11-enoylglycerol + Diphosphate  (cytosol)
   Genes: ESG_RS0121520 or ESG_RS0117835

82. CDP-Diacylglycerol pyrophostatase (n-C18:1), EC 3.6.1.26
   CDP-1,2-dioctadec-11-enoylglycerol + H2O -> CMP + 2 H+ + 1,2-dioctadec-11-enoyl-sn-glycerol 3-phosphate  (cytosol)
   Genes: ESG_RS0116035

83. Phosphatidylglycerol synthase (n-C18:1), EC 2.7.8.5
   CDP-1,2-dioctadec-11-enoylglycerol + Glycerol 3-phosphate -> CMP + H+ + Phosphatidylglycerophosphate (dioctadec-11-enoyl, n-C18:1)  (cytosol)
   Genes: ESG_RS0121525 or ESG_RS0121015

84. phosphatidylglycerol phosphate phosphatase (n-C18:1), EC 3.1.3.27
   H2O + Phosphatidylglycerophosphate (dioctadec-11-enoyl, n-C18:1) -> Phosphatidylglycerol (dioctadec-11-enoyl, n-C18:1) + phosphate  (cytosol)
   Genes: ESG_RS0107145 or ESG_RS0118520

85. Phosphatidylserine syntase (n-C18:1), EC 2.7.8.8
   CDP-1,2-dioctadec-11-enoylglycerol + L-serine -> CMP + H+ + phosphatidylserine (dioctadec-11-enoyl, n-C18:1)  (cytosol)
   Genes: ESG_RS0108310

86. Phosphatidylserine decarboxylase (n-C18:1), EC 4.1.1.65
   H+ + phosphatidylserine (dioctadec-11-enoyl, n-C18:1) -> CO2 + phosphatidylethanolamine (dioctadec-11-enoyl, n-C18:1)  (cytosol)
   Genes: ESG_RS0100835

87. Lysophospholipase L1 (2-acylglycerophosphotidate, n-C18:1), EC 3.1.1.5
   1-octadec-11-enoyl-sn-glycerol 3-phosphate + H2O -> Glycerol 3-phosphate + H+ + octadecenoate (n-C18:1)  (cytosol)
   Genes: ESG_RS0104050

88. anteisopentadecanoyl-glycerol-3-phosphate O-acyltransferase, EC 2.3.1.15
   fa4coa,Anteiso-C15:0 CoA Anteisopentadecanoyl-CoA + Glycerol 3-phosphate + H+ -> 1-anteisopentadecanoyl-sn-glycerol 3-phosphate (12-methyl-tetradecanoyl, anteiso-C15) + CoA  (cytosol)
   Genes: ESG_RS0122730 or (ESG_RS0113240 and ESG_RS0116845)

89. anteisopentadecanoyl-1-acylglycerol-3-phosphate O-acyltransferase, EC 2.3.1.51
   1-anteisopentadecanoyl-sn-glycerol 3-phosphate (12-methyl-tetradecanoyl, anteiso-C15) + fa4coa,Anteiso-C15:0 CoA Anteisopentadecanoyl-CoA -> CoA + H+ + 1,2-dianteisopentadecanoyl-sn-glycerol 3-phosphate (12-methyl-tetradecanoyl, anteiso-C15)  (cytosol)
   Genes: ESG_RS0120395

90. anteisopentadecanoyl-phosphatidate cytidylyltransferase, EC 2.7.7.41
   CTP + H+ + 1,2-dianteisopentadecanoyl-sn-glycerol 3-phosphate (12-methyl-tetradecanoyl, anteiso-C15) -> CDP-1,2-dianteisopentadecanoylglycerol (12-methyl-tetradecanoyl, anteiso-C15) + Diphosphate  (cytosol)
   Genes: ESG_RS0117835 or ESG_RS0121520

91. anteisopentadecanoyl-CDPdiacylglycerolsn-glycerol-3-phosphate 3-phosphatidyltransferase, EC 2.7.8.5
   CDP-1,2-dianteisopentadecanoylglycerol (12-methyl-tetradecanoyl, anteiso-C15) + Glycerol 3-phosphate -> CMP + H+ + Phosphatidylglycerophosphate (12-methyl-tetradecanoyl, anteiso-C15)  (cytosol)
   Genes: ESG_RS0121525 or ESG_RS0121015

92. anteisopentadecanoyl-Phosphatidylglycerophosphate phosphohydrolase, EC 3.1.3.27
   H2O + Phosphatidylglycerophosphate (12-methyl-tetradecanoyl, anteiso-C15) -> Phosphatidylglycerol (12-methyl-tetradecanoyl, anteiso-C15) + phosphate  (cytosol)
   Genes: ESG_RS0107145 or ESG_RS0118520

93. anteisopentadecanoyl-CDPdiacylglycerol-serine O-phosphatidyltransferase, EC 2.7.8.8
   CDP-1,2-dianteisopentadecanoylglycerol (12-methyl-tetradecanoyl, anteiso-C15) + L-serine -> CMP + H+ + Phosphatidylserine (12-methyl-tetradecanoyl, anteiso-C15)  (cytosol)
   Genes: ESG_RS0108310

94. anteisopentadecanoyl-phosphatidylserine decarboxylase, EC 4.1.1.65
   H+ + Phosphatidylserine (12-methyl-tetradecanoyl, anteiso-C15) -> CO2 + Phosphatidylethanolamine (12-methyl-tetradecanoyl, anteiso-C15)  (cytosol)
   Genes: ESG_RS0100835

95. anteisoheptadecanoyl-glycerol-3-phosphate O-acyltransferase, EC 2.3.1.15
   fa12coa,Anteiso-C17:0 CoA Anteisoheptadecanoyl-CoA + Glycerol 3-phosphate -> 1-anteisoheptadecanoyl-sn-glycerol 3-phosphate (14-methyl-hexadecanoyl, anteiso-C17) + CoA  (cytosol)
   Genes: ESG_RS0122730 or (ESG_RS0113240 and ESG_RS0116845)

96. anteisoheptadecanoyl-1-acylglycerol-3-phosphate O-acyltransferase, EC 2.3.1.51
   1-anteisoheptadecanoyl-sn-glycerol 3-phosphate (14-methyl-hexadecanoyl, anteiso-C17) + fa12coa,Anteiso-C17:0 CoA Anteisoheptadecanoyl-CoA -> CoA + 1,2-dianteisoheptadecanoyl-sn-glycerol 3-phosphate (14-methyl-hexadecanoyl, anteiso-C17)  (cytosol)
   Genes: ESG_RS0120395

97. anteisoheptadecanoyl-phosphatidate cytidylyltransferase, EC 2.7.7.41
   CTP + H+ + 1,2-dianteisoheptadecanoyl-sn-glycerol 3-phosphate (14-methyl-hexadecanoyl, anteiso-C17) -> CDP-1,2-dianteisoheptadecanoylglycerol (14-methyl-hexadecanoyl, anteiso-C17) + Diphosphate  (cytosol)
   Genes: ESG_RS0117835 or ESG_RS0121520

Subsystem: Glycerophospholipid metabolism